Citric Acid Cycle in Bacillus subtilis subsp. subtilis str. 168
Subsystem of kh2_transposed_filled_constrained (YahyaFarooqi/AntiGEM), a genome-scale metabolic model of Bacillus subtilis subsp. subtilis str. 168. It holds 7 reactions and 12 genes.
The model file names no subsystems; reactions are grouped by the subsystem or pathway that their identifiers have in BiGG, VMH, KEGG or MetaCyc, so a group may be only a fragment of its pathway.

1. Aconitate hydratase, EC 4.2.1.3
   Citrate <-> Isocitrate  (cytosol)
   Genes: citB

2. Isocitrate dehydrogenase (NADP), EC 1.1.1.42
   Isocitrate + Nicotinamide adenine dinucleotide phosphate <-> 2-Oxoglutarate + CO2 + Nicotinamide adenine dinucleotide phosphate - reduced  (cytosol)
   Genes: icd

3. 2-Oxogluterate dehydrogenase, EC 1.2.1.52, 2.3.1.61, 1.8.1.4, 1.2.4.2
   2-Oxoglutarate + Coenzyme A + Nicotinamide adenine dinucleotide -> CO2 + Nicotinamide adenine dinucleotide - reduced + Succinyl-CoA  (cytosol)
   Genes: odhA and odhB and pdhD

4. Succinyl-CoA synthetase (ADP-forming), EC 6.2.1.5
   ADP + Phosphate + Succinyl-CoA -> ATP + Coenzyme A + Succinate  (cytosol)
   Genes: sucC and sucD

5. Succinate dehydrogenase, EC 1.3.5.1
   Flavin adenine dinucleotide oxidized + Succinate -> Flavin adenine dinucleotide reduced + Fumarate  (cytosol)
   Genes: sdhC and sdhA and sdhB

6. Fumarase, EC 4.2.1.2
   Fumarate + H2O -> L-Malate  (cytosol)
   Genes: fumC

7. Malate dehydrogenase, EC 1.1.1.37, 1.1.1.299
   L-Malate + Nicotinamide adenine dinucleotide -> H+ + Nicotinamide adenine dinucleotide - reduced + Oxaloacetate  (cytosol)
   Genes: mdh

Genes: citB, odhA, odhB, pdhD, fumC, icd, mdh, sdhC, sdhA, sdhB, sucC, sucD